Citric acid cycle in Streptococcus agalactiae LMG 15089
Subsystem of AGORA2 Streptococcus agalactiae LMG 15089, a genome-scale metabolic model of Streptococcus agalactiae LMG 15089, version 2.01. It holds 4 reactions and 3 genes.

- 2-Demethylmenaquinol 8 + Fumarate -> 2-Demethylmenaquinone 8 + Succinate in the cytosol. fumarate reductase (EC 1.3.99.1), no gene assigned.
- Fumarate + Ubiquinol-8 -> Ubiquinone-8 + Succinate in the cytosol. fumarate reductase (EC 1.3.99.1), no gene assigned.
- L-malate + Nicotinamide adenine dinucleotide <-> proton + Nicotinamide adenine dinucleotide - reduced + Oxaloacetate in the cytosol. Malate Dehydrogenase (EC 1.1.1.299, 1.1.1.37), encoded by WP_001293702.1 or WP_001293702.1.
- ITP(3-) + Oxaloacetate -> Carbon dioxide + IDP(3-) + Phosphoenolpyruvate in the cytosol. ITP oxaloacetate carboxy lyase adding ITP phosphoenolpyruvate forming, irreversible, encoded by WP_000595814.1 or SAG0085_RS117850.

Genes: WP_001293702.1, WP_000595814.1, SAG0085_RS117850